One subsystem of Generated from BioCyc Pathway/Genome Database (bernardnguyen/RetSynth), a genome-scale metabolic model of an organism or community that the file does not name: 10 reactions.

- S-methyl-L-methionine + pyruvate + H+ → 3-dimethylsulfoniopropionaldehyde + CO2 + L-alanine in the CCO-CYTOSOL. RXN-9759-CPD-397/PYRUVATE/PROTON//CPD-10472/CARBON-DIOXIDE/L-ALPHA-ALANINE.66., no gene assigned.
- S-methyl-L-methionine + 2-keto-6-aminocaproate + H+ → 3-dimethylsulfoniopropionaldehyde + CO2 + L-lysine in the CCO-CYTOSOL. RXN-9759-CPD-397/2-KETO-6-AMINO-CAPROATE/PROTON//CPD-10472/CARBON-DIOXIDE/LYS.69., no gene assigned.
- S-methyl-L-methionine + 2-oxoglutaramate + H+ → 3-dimethylsulfoniopropionaldehyde + CO2 + L-glutamine in the CCO-CYTOSOL. RXN-9759-CPD-397/2-KETO-GLUTARAMATE/PROTON//CPD-10472/CARBON-DIOXIDE/GLN.64., no gene assigned.
- S-methyl-L-methionine + 2-oxoglutarate + H+ → 3-dimethylsulfoniopropionaldehyde + CO2 + L-glutamate in the CCO-CYTOSOL. RXN-9759-CPD-397/2-KETOGLUTARATE/PROTON//CPD-10472/CARBON-DIOXIDE/GLT.61., no gene assigned.
- S-methyl-L-methionine + 2-oxosuccinamate + H+ → 3-dimethylsulfoniopropionaldehyde + CO2 + L-asparagine in the CCO-CYTOSOL. RXN-9759-CPD-397/2-OXOSUCCINAMATE/PROTON//CPD-10472/CARBON-DIOXIDE/ASN.62., no gene assigned.
- S-methyl-L-methionine + 2-oxo-4-methylthiobutanoate + H+ → 3-dimethylsulfoniopropionaldehyde + CO2 + L-methionine in the CCO-CYTOSOL. RXN-9759-CPD-397/CPD-479/PROTON//CPD-10472/CARBON-DIOXIDE/MET.53., no gene assigned.
- S-methyl-L-methionine + 5-guanidino-2-oxo-pentanoate + H+ → 3-dimethylsulfoniopropionaldehyde + CO2 + L-arginine in the CCO-CYTOSOL. RXN-9759-CPD-397/CPD-824/PROTON//CPD-10472/CARBON-DIOXIDE/ARG.53., no gene assigned.
- S-methyl-L-methionine + glyoxylate + H+ → 3-dimethylsulfoniopropionaldehyde + CO2 + glycine in the CCO-CYTOSOL. RXN-9759-CPD-397/GLYOX/PROTON//CPD-10472/CARBON-DIOXIDE/GLY.51., no gene assigned.
- S-methyl-L-methionine + 4-hydroxyphenylpyruvate + H+ → 3-dimethylsulfoniopropionaldehyde + CO2 + L-tyrosine in the CCO-CYTOSOL. RXN-9759-CPD-397/P-HYDROXY-PHENYLPYRUVATE/PROTON//CPD-10472/CARBON-DIOXIDE/TYR.70., no gene assigned.
- S-methyl-L-methionine + 2-oxo-3-phenylpropanoate + H+ → 3-dimethylsulfoniopropionaldehyde + CO2 + L-phenylalanine in the CCO-CYTOSOL. RXN-9759-CPD-397/PHENYL-PYRUVATE/PROTON//CPD-10472/CARBON-DIOXIDE/PHE.61., no gene assigned.

Subsystem: dimethylsulfoniopropanoate biosynthesis I (Wollastonia)